Pentose phosphate pathway in Lactobacillus ultunensis DSM 16047
Subsystem of MegaModel for ASV01569 from 3 GCFs (ModelSEED/ProjectNotebooks), a genome-scale metabolic model of Lactobacillus ultunensis DSM 16047. It holds 11 reactions and 10 genes.
The model file names no subsystems; reactions are grouped by the subsystem or pathway that their identifiers have in BiGG, VMH, KEGG or MetaCyc, so a group may be only a fragment of its pathway.

1. 2-Deoxy-D-ribose-5-phosphate acetaldehyde-lyase, EC 4.1.2.4
   2-deoxy-D-ribose 5-phosphate(2-) ⇌ Glyceraldehyde 3-phosphate + Acetaldehyde  (cytosol)
   Genes: 525365.3.peg.1845

2. glucose 6-phosphate dehydrogenase
   D-Glucose 6-phosphate + NADP+ → 6-phospho-D-glucono-1,5-lactone + H+ + NADPH  (cytosol)
   Genes: 525365.3.1885_46.peg

3. beta-D-Glucose-6-phosphateNADP+ 1-oxoreductase, EC 1.1.1.49
   beta-D-glucose 6-phosphate + NADP+ ⇌ 6-phospho-D-glucono-1,5-lactone + H+ + NADPH  (cytosol)
   Genes: 525365.3.1885_46.peg

4. 6-Phosphogluconolactonase, EC 3.1.1.31
   6-phospho-D-glucono-1,5-lactone + H2O → 6-Phospho-D-gluconate + H+  (cytosol)
   Genes: 525365.3.707_32.peg

5. Phosphogluconate Dehydrogenase, EC 1.1.1.351, 1.1.1.44
   6-Phospho-D-gluconate + NADP+ → D-ribulose 5-phosphate(2-) + CO2 + NADPH  (cytosol)
   Genes: 525365.3.1092_18.peg

6. Ribulose 5-Phosphate 3-Epimerase, EC 5.1.3.1
   D-ribulose 5-phosphate(2-) ⇌ D-xylulose 5-phosphate(2-)  (cytosol)
   Genes: 525365.3.peg.101

7. D-Xylulose 5-phosphate D-glyceraldehyde-3-phosphate-lyase, EC 4.1.2.22
   phosphate + D-xylulose 5-phosphate(2-) → Acetyl phosphate + Glyceraldehyde 3-phosphate + H2O  (cytosol)
   Genes: 525365.3.peg.660

8. Ribose-5-Phosphate Isomerase, EC 5.3.1.6
   alpha-D-Ribose 5-phosphate ⇌ D-ribulose 5-phosphate(2-)  (cytosol)
   Genes: 525365.3.634_39.peg

9. alpha-D-Glucose 6-phosphate ketol-isomerase, EC 5.3.1.9
   D-Glucose 6-phosphate ⇌ beta-D-glucose 6-phosphate  (cytosol)
   Genes: 525365.3.peg.60

10. ATPSedoheptulose 7-phosphate 1-phosphotransferase, EC 2.7.1.11
   Sedoheptulose 7-phosphate + ATP → ADP + H+ + Sedoheptulose 1,7-bisphosphate  (cytosol)
   Genes: 525365.3.peg.265

11. Sedoheptulose 1,7-bisphosphate D-glyceraldehyde-3-phosphate-lyase, EC 4.1.2.13
   Sedoheptulose 1,7-bisphosphate ⇌ Dihydroxyacetone phosphate + D-Erythrose 4-phosphate  (cytosol)
   Genes: 525365.3.peg.1580

Genes: 525365.3.peg.1845, 525365.3.peg.1580, 525365.3.1885_46.peg, 525365.3.peg.60, 525365.3.1092_18.peg, 525365.3.peg.265, 525365.3.707_32.peg, 525365.3.peg.101, 525365.3.634_39.peg, 525365.3.peg.660